finalModels (diCenzo-GC/S_meliloti_pSymA_swapping): Fatty Acid Degradation
Organism: an organism or community that the file does not name
5 reactions and 13 genes.
The model file names no subsystems; reactions are grouped by the subsystem or pathway that their identifiers have in BiGG, VMH, KEGG or MetaCyc, so a group may be only a fragment of its pathway.

1. (S)-3-Hydroxybutanoyl-CoA 3-epimerase, EC 5.1.2.3
   (S)-3-Hydroxybutyryl-CoA <-> (R)-3-Hydroxybutanoyl-CoA  (cytosol)
   Genes: smc02227

2. (S)-3-Hydroxybutanoyl-CoA:NAD+ oxidoreductase, EC 1.1.1.211, 1.1.1.35
   NAD + (S)-3-Hydroxybutyryl-CoA <-> H+ + NADH + Acetoacetyl-CoA  (cytosol)
   Genes: (smc01638 or smc02227) and smc02227

3. Acetyl-CoA:acetyl-CoA C-acetyltransferase, EC 2.3.1.9
   2 Acetyl-CoA <-> CoA + Acetoacetyl-CoA  (cytosol)
   Genes: (smc00262 or smc02228 or smc00966) or (smb20589 or smc02228 or smc00966 or sma1450 or smc03879)

4. (S)-3-Hydroxybutanoyl-CoA hydro-lyase, EC 4.2.1.-, 4.2.1.17, 4.2.1.55
   (S)-3-Hydroxybutyryl-CoA <-> H2O + Crotonyl-CoA  (cytosol)
   Genes: smb21633 or smc01806 or smc01669 or smc00976

5. Butanoyl-CoA:oxygen 2-oxidoreductase, EC 1.3.3.6, 1.3.8.1, 1.3.99.-
   Crotonyl-CoA + FADH2 -> Butyryl-CoA + FAD  (cytosol)
   Genes: smb21121

Genes: smc02227, smb21121, smc01638, smb21633, smc01806, smc01669, smc00976, smc00262, smc02228, smc00966, smb20589, sma1450, smc03879